all_models_refined (auz107/DS_Lab): Amino sugar and nucleotide sugar metabolism
Organism: Chlamydomonas reinhardtii
10 reactions and 10 genes.

reaction | equation | compartment | EC | gene rule | PMID
UA4E: UDP-L-arabinose 4-epimerase | UDP-D-xylose <=> UDP-L-arabinose | cytosol | 5.1.3.5 | CRv4_Au5.s9.g15492.t1 | -
UAD: UDP-L-arabinose degradation | H2O + UDP-L-arabinose => L-Arabinose + H+ + UDP | cytosol | - | - | -
AAPT: ATP:L-arabinose 1-phosphotransferase | L-Arabinose + ATP => ADP + beta-L-Arabinose 1-phosphate + H+ | cytosol | 2.7.1.46 | CRv4_Au5.s3.g10853.t1 | -
UMPU: UTP:UTP-monosaccharide-1-phosphate uridylyltransferase | beta-L-Arabinose 1-phosphate + H+ + UDP => Phosphate + UDP-L-arabinose | cytosol | 2.7.7.37 | CRv4_Au5.s14.g5496.t1 | -
UDPGALOR: UDP-D-galactose:NAD+ 6-oxidoreductase | H2O + 2 NAD+ + UDP-galactose => 3 H+ + 2 NADH + UDP-D-galacturonate | cytosol | 1.1.1.- | CRv4_Au5.s14.g5665.t1 | -
ACGAM6PSi: acetyl-CoA:D-glucosamine-6-phosphate N-acetyltransferase | Acetyl-CoA + D-Glucosamine 6-phosphate => N-Acetyl-D-glucosamine 6-phosphate + CoA + H+ | cytosol | - | CRv4_Au5.s12.g4266.t1 | -
ACGAMPM: N-Acetyl-D-glucosamine 1-phosphate 1,6-phosphomutase | N-Acetyl-D-glucosamine 6-phosphate <=> N-Acetyl-D-glucosamine 1-phosphate | cytosol | 5.4.2.3 | CRv4_Au5.s8.g15056.t1 | -
UDPACGLP: UTP:N-acetyl-alpha-D-glucosamine-1-phosphate uridylyltransferase | N-Acetyl-D-glucosamine 1-phosphate + H+ + UTP <=> Diphosphate + UDP-N-acetyl-D-glucosamine | cytosol | 2.7.7.23 | CRv4_Au5.s7.g14340.t1 | -
G6PDA: D-glucosamine-6-phosphate aminohydrolase (ketol isomerizing) | D-Glucosamine 6-phosphate + H2O <=> beta-D-Fructose 6-phosphate + Ammonium | cytosol | 3.5.99.6 | CRv4_Au5.s1.g1656.t1 | -
GF6PTA: L-glutamine:D-fructose-6-phosphate isomerase (deaminating) | beta-D-Fructose 6-phosphate + L-Glutamine => D-Glucosamine 6-phosphate + L-Glutamate | cytosol | 2.6.1.16 | CRv4_Au5.s8.g14973.t1 or CRv4_Au5.s8.g14973.t2 | -

Genes: CRv4_Au5.s3.g10853.t1, CRv4_Au5.s12.g4266.t1, CRv4_Au5.s8.g15056.t1, CRv4_Au5.s1.g1656.t1, CRv4_Au5.s8.g14973.t1, CRv4_Au5.s8.g14973.t2, CRv4_Au5.s9.g15492.t1, CRv4_Au5.s7.g14340.t1, CRv4_Au5.s14.g5665.t1, CRv4_Au5.s14.g5496.t1